Pentose phosphate pathway in an organism or community that the file does not name
Subsystem of Model Exported from COBRA Toolbox (JunGeng/Microbiota-D3), a genome-scale metabolic model of an organism or community that the file does not name. It holds 8 reactions and 9 genes.
The model file names no subsystems; reactions are grouped by the subsystem or pathway that their identifiers have in BiGG, VMH, KEGG or MetaCyc, so a group may be only a fragment of its pathway.

1. D-Ribose 1,5-phosphomutase, EC 5.4.2.7
   Ribose 1-phosphate <=> ribose-5-phosphate  (cytosol)
   Genes: SMU_1233

2. ATP:D-ribose-5-phosphate pyrophosphotransferase, EC 2.7.6.1
   ATP + ribose-5-phosphate => AMP + H+ + PRPP  (cytosol)
   Genes: SMU_1050 and SMU_23

3. D-Ribose-5-phosphate ketol-isomerase, EC 5.3.1.6
   D-Ribulose5-phosphate <=> ribose-5-phosphate  (cytosol)
   Genes: SMU_1234 or SMU_2142

4. Sedoheptulose-7-phosphate:D-glyceraldehyde-3-phosphate, EC 2.2.1.1
   Glyceraldehyde3-phosphate + Sedoheptulose7-phosphate <=> ribose-5-phosphate + D-Xylulose5-phosphate  (cytosol)
   Genes: SMU_291

5. D-Ribulose-5-phosphate 3-epimerase, EC 5.1.3.1
   D-Xylulose5-phosphate <=> D-Ribulose5-phosphate  (cytosol)
   Genes: SMU_352

6. 2-Deoxy-D-ribose-5-phosphate acetaldehyde-lyase, EC 4.1.2.4
   deoxyribose-5-phosphate <=> Acetaldehyde + Glyceraldehyde3-phosphate  (cytosol)
   Genes: SMU_1123

7. Sedoheptulose-7-phosphate:D-glyceraldehyde-3-phosphate, EC 2.2.1.2
   D-fructose-6-phosphate + D-Erythrose4-phosphate <=> Glyceraldehyde3-phosphate + Sedoheptulose7-phosphate  (cytosol)
   Genes: SMU_494

8. 2-Deoxy-D-ribose 1-phosphate 1,5-phosphomutase, EC 5.4.2.7
   deoxyribose-5-phosphate <=> deoxyribose-1-phosphate  (cytosol)
   Genes: SMU_1233

Genes: SMU_1050, SMU_23, SMU_1234, SMU_2142, SMU_1233, SMU_1123, SMU_352, SMU_291, SMU_494